AGORA 1.03 Streptococcus oralis Uo5: Terpenoid backbone biosynthesis
Organism: Streptococcus oralis Uo5
11 reactions and 2 genes.

reaction | equation | compartment | EC | gene rule | PMID
DXPS: 1-deoxy-D-xylulose 5-phosphate synthase | Glyceraldehyde 3-phosphate + proton + pyruvate → carbon dioxide + 1-deoxy-D-xylulose 5-phosphate | cytosol | 2.2.1.7 | - | -
DXPRIi: 1-deoxy-D-xylulose reductoisomerase | 1-deoxy-D-xylulose 5-phosphate + proton + Nicotinamide adenine dinucleotide phosphate - reduced → 2-C-methyl-D-erythritol 4-phosphate + Nicotinamide adenine dinucleotide phosphate | cytosol | 1.1.1.267 | - | -
MEPCT: 2-C-methyl-D-erythritol 4-phosphate cytidylyltransferase | 2-C-methyl-D-erythritol 4-phosphate + CTP + proton → 4-(cytidine 5-diphospho)-2-C-methyl-D-erythritol + Diphosphate | cytosol | 2.7.7.60 | g.3717.peg.1587 | -
CDPMEK: 4-(cytidine 5-diphospho)-2-C-methyl-D-erythritol kinase | 4-(cytidine 5-diphospho)-2-C-methyl-D-erythritol + ATP → 2-phospho-4-(cytidine 5-diphospho)-2-C-methyl-D-erythritol + ADP + proton | cytosol | 2.7.1.148 | - | -
MECDPS: 2-C-methyl-D-erythritol 2,4-cyclodiphosphate synthase | 2-phospho-4-(cytidine 5-diphospho)-2-C-methyl-D-erythritol → 2-C-methyl-D-erythritol 2,4-cyclodiphosphate + CMP | cytosol | 4.6.1.12 | - | -
MECDPDH2: 2C-methyl-D-erythritol 2,4 cyclodiphosphate dehydratase | 2-C-methyl-D-erythritol 2,4-cyclodiphosphate + Nicotinamide adenine dinucleotide - reduced → 1-hydroxy-2-methyl-2-(E)-butenyl 4-diphosphate + Water + Nicotinamide adenine dinucleotide | cytosol | - | - | -
DMPPS: 1-hydroxy-2-methyl-2-(E)-butenyl 4-diphosphate reductase (dmpp) | 1-hydroxy-2-methyl-2-(E)-butenyl 4-diphosphate + proton + Nicotinamide adenine dinucleotide - reduced → Dimethylallyl diphosphate + Water + Nicotinamide adenine dinucleotide | cytosol | 1.17.1.2 | - | -
GGTT: geranylgeranyltranstransferase | 2-trans,6-trans,10-trans-geranylgeranyl diphosphate(3-) + Isopentenyl diphosphate → all-trans-Pentaprenyl diphosphate + Diphosphate | cytosol | 2.5.1.81 | g.3717.peg.1077 | -
PPTT: trans-pentaprenyltranstransferase | Isopentenyl diphosphate + all-trans-Pentaprenyl diphosphate → all-trans-Hexaprenyl diphosphate + Diphosphate | cytosol | 2.5.1.- | g.3717.peg.1077 | -
HEXTT: trans-hexaprenyltranstransferase | all-trans-Hexaprenyl diphosphate + Isopentenyl diphosphate → all-trans-Heptaprenyl diphosphate + Diphosphate | cytosol | 2.5.1.- | g.3717.peg.1077 | -
HETT: all-trans-Heptaprenyltransferase | all-trans-Heptaprenyl diphosphate + Isopentenyl diphosphate → all-trans-Octaprenyl diphosphate + Diphosphate | cytosol | - | g.3717.peg.1077 | -

Genes: g.3717.peg.1077, g.3717.peg.1587